L-ornithine biosynthesis I in an organism or community that the file does not name
Subsystem of output_orthofinder_from_LF82 (PaulineGHG/aucomana), a genome-scale metabolic model of an organism or community that the file does not name. It holds 5 reactions and 5 genes.

1. acetylornithine deacetylase (ACETYLORNDEACET-RXN)
   N-acetyl-L-ornithine + H2O -> L-ornithine + acetate  (cytosol)
   Genes: EC042_4332

2. acetylornithine/succinyldiaminopimelate aminotransferase (ACETYLORNTRANSAM-RXN)
   2-oxoglutarate + N-acetyl-L-ornithine <-> N-acetyl-L-glutamate 5-semialdehyde + L-glutamate  (cytosol)
   Genes: EC042_3622

3. N-acetyl-gamma-glutamyl-phosphate reductase (N-ACETYLGLUTPREDUCT-RXN)
   N-acetyl-L-glutamate 5-semialdehyde + NADP+ + phosphate <-> H+ + N-acetylglutamyl-phosphate + NADPH  (cytosol)
   Genes: EC042_4333

4. acetylglutamate kinase (ACETYLGLUTKIN-RXN)
   N-acetyl-L-glutamate + ATP <-> N-acetylglutamyl-phosphate + ADP  (cytosol)
   Genes: EC042_4334

5. Amino-acid acetyltransferase (N-ACETYLTRANSFER-RXN)
   L-glutamate + acetyl-CoA <-> H+ + N-acetyl-L-glutamate + CoA  (cytosol)
   Genes: EC042_3014